Path2Models BMID000000142341: Aminoacyl-tRNA biosynthesis
Organism: Escherichia coli OR:K5:H- (strain ABU 83972)
27 reactions and 54 genes.
The model assigns no subsystems; reactions are grouped by the KEGG pathway of their KEGG reaction, so a group may be only a fragment of its pathway. Arrows are two-way because the pipeline did not curate directions.

1. selenophosphate:L-seryl-tRNASec selenium transferase, EC 2.9.1.1
   H(+) + phosphate + L-selenocysteinyl-tRNA(Sec) <-> selenophosphate + L-seryl-tRNA(Sec)  (intracellular)
   Genes: ECABU_c40320 or MetaCyc_GI9N_3924_MONOMER

2. L-serine:tRNASec ligase (AMP-forming), EC 6.1.1.11
   H(+) + ATP + L-serine + tRNA(Sec) <-> diphosphate(3-) + AMP + L-seryl-tRNA(Sec)  (intracellular)
   Genes: ECABU_c09340 or MetaCyc_GI9N_915_MONOMER

3. L-glutamate:tRNA(Glu) ligase (AMP-forming), EC 6.1.1.17, 6.1.1.24
   ATP + L-glutamate + tRNA(Glu) <-> diphosphate(3-) + AMP + L-glutamyl-tRNA(Glu)  (intracellular)
   Genes: ECABU_c27200 or MetaCyc_GI9N_153_MONOMER or MetaCyc_GI9N_2646_MONOMER

4. Glu-tRNA(Gln):L-glutamine amido-ligase(ADP-forming), EC 6.3.5.7
   H2O + ATP + L-glutamine zwitterion + L-glutamyl-tRNA(Glu) <-> 2 H(+) + ADP + L-glutamate + Gln-tRNA(Gln) + phosphate  (intracellular)
   Genes: MetaCyc_GI9N_4207_MONOMER

5. L-Glutamine:tRNA(Gln) ligase (AMP-forming), EC 6.1.1.18
   H(+) + diphosphate(3-) + AMP + Gln-tRNA(Gln) <-> ATP + L-glutamine zwitterion + tRNA(Gln)  (intracellular)
   Genes: ECABU_c07330 or MetaCyc_GI9N_713_MONOMER

6. Asp-tRNA(Asn):L-glutamine amido-ligase (ADP-forming), EC 6.3.5.6
   H2O + ATP + L-glutamine zwitterion + L-aspartyl-tRNA(Asn) <-> 2 H(+) + ADP + L-glutamate + Asn-tRNA(Asn) + phosphate  (intracellular)
   Genes: MetaCyc_GI9N_4207_MONOMER

7. L-Asparagine:tRNA(Asn) ligase (AMP-forming), EC 6.1.1.22
   H(+) + diphosphate(3-) + AMP + Asn-tRNA(Asn) <-> L-asparagine zwitterion + ATP + tRNA(Asn)  (intracellular)
   Genes: ECABU_c09690 or MetaCyc_GI9N_949_MONOMER

8. L-Aspartate:tRNAAsp ligase (AMP-forming), EC 6.1.1.-, 6.1.1.23
   ATP + L-aspartate(1-) + tRNA(Asn) <-> diphosphate(3-) + AMP + L-aspartyl-tRNA(Asn)  (intracellular)

9. L-Aspartate:tRNA(Asp) ligase (AMP-forming), EC 6.1.1.12, 6.1.1.23
   ATP + L-aspartate(1-) + tRNA(Asp) <-> diphosphate(3-) + AMP + L-aspartyl-tRNA(Asn)  (intracellular)
   Genes: ECABU_c21280 or MetaCyc_GI9N_2075_MONOMER

10. L-Isoleucine:tRNA(Ile) ligase (AMP-forming), EC 6.1.1.5
   H(+) + diphosphate(3-) + AMP + L-isoleucyl-tRNA(Ile) <-> L-isoleucine zwitterion + ATP + tRNA(Ile)  (intracellular)
   Genes: ECABU_c00260 or MetaCyc_GI9N_23_MONOMER

11. L-Histidine:tRNA(His) ligase (AMP-forming), EC 6.1.1.21
   H(+) + diphosphate(3-) + AMP + L-histidyl-tRNA(His) <-> L-histidine zwitterion + ATP + tRNA(His)  (intracellular)
   Genes: ECABU_c28190 or MetaCyc_GI9N_2742_MONOMER

12. L-Phenylalanine:tRNA(Ala) ligase (AMP-forming), EC 6.1.1.20
   H(+) + diphosphate(3-) + AMP + L-phenylalanyl-tRNA(Phe) <-> ATP + tRNA(Phe) + L-phenylalanine  (intracellular)
   Genes: ECABU_c19680 or ECABU_c19690 or MetaCyc_GI9N_1925_MONOMER or MetaCyc_GI9N_1926_MONOMER

13. L-Arginine:tRNA(Arg) ligase (AMP-forming), EC 6.1.1.19
   2 H(+) + diphosphate(3-) + AMP + Arg-tRNA(Arg) <-> ATP + L-argininium(1+) + tRNA(Arg)  (intracellular)
   Genes: ECABU_c21380 or MetaCyc_GI9N_2085_MONOMER

14. L-Cysteine:tRNA(Cys) ligase (AMP-forming), EC 6.1.1.16
   H(+) + ATP + L-cysteine zwitterion + tRNA(Cys) <-> diphosphate(3-) + AMP + L-cysteinyl-tRNA(Cys)  (intracellular)
   Genes: ECABU_c06070 or MetaCyc_GI9N_593_MONOMER

15. glycine:tRNA(Gly) ligase (AMP-forming), EC 6.1.1.14
   H(+) + diphosphate(3-) + AMP + glycyl-tRNA(Gly) <-> glycine + ATP + tRNA(Gly)  (intracellular)
   Genes: ECABU_c40010 or ECABU_c40020 or MetaCyc_GI9N_3893_MONOMER or MetaCyc_GI9N_3894_MONOMER

16. L-Serine:tRNA(Ser) ligase (AMP-forming), EC 6.1.1.11
   H(+) + diphosphate(3-) + AMP + L-seryl-tRNA(Ser) <-> ATP + L-serine + tRNA(Ser)  (intracellular)
   Genes: ECABU_c09340 or MetaCyc_GI9N_915_MONOMER

17. L-Methionine:tRNAMet ligase (AMP-forming), EC 6.1.1.10
   H(+) + diphosphate(3-) + AMP + Met-tRNA(Met) <-> ATP + L-methionine zwitterion + tRNA(Met)  (intracellular)
   Genes: ECABU_c24440 or MetaCyc_GI9N_3400_MONOMER or MetaCyc_GI9N_2381_MONOMER

18. L-Valine:tRNAVal ligase (AMP-forming), EC 6.1.1.9
   H(+) + diphosphate(3-) + AMP + L-valyl-tRNA(Val) <-> L-valine zwitterion + ATP + tRNA(Val)  (intracellular)
   Genes: ECABU_c48230 or MetaCyc_GI9N_4690_MONOMER

19. L-Alanine:tRNA(Ala) ligase (AMP-forming), EC 6.1.1.7
   H(+) + diphosphate(3-) + AMP + Ala-tRNA(Ala) <-> ATP + L-alanine zwitterion + tRNA(Ala)  (intracellular)
   Genes: ECABU_c29670 or MetaCyc_GI9N_2885_MONOMER

20. L-Lysine:tRNALys ligase (AMP-forming), EC 6.1.1.6
   H(+) + ATP + L-lysinium(1+) + MNXM95609 <-> diphosphate(3-) + AMP + L-lysyl-tRNA(Lys)  (intracellular)
   Genes: ECABU_c31710 or ECABU_c46830 or ECABU_c47140 or MetaCyc_GI9N_3084_MONOMER or MetaCyc_GI9N_4558_MONOMER or MetaCyc_GI9N_4586_MONOMER

21. L-Leucine:tRNA(Leu) ligase (AMP-forming), EC 6.1.1.4
   H(+) + diphosphate(3-) + AMP + Leu-tRNA(Leu) <-> L-leucine zwitterion + ATP + tRNA(Leu)  (intracellular)
   Genes: ECABU_c06960 or MetaCyc_GI9N_677_MONOMER

22. L-Threonine:tRNA(Thr) ligase (AMP-forming), EC 6.1.1.3
   H(+) + diphosphate(3-) + AMP + L-threonyl-tRNA(Thr) <-> L-threonine zwitterion + ATP + tRNA(Thr)  (intracellular)
   Genes: ECABU_c19740 or MetaCyc_GI9N_1930_MONOMER

23. L-Tryptophan -tRNA(Trp) ligase (AMP-forming), EC 6.1.1.2
   H(+) + diphosphate(3-) + AMP + L-tryptophyl-tRNA(Trp) <-> ATP + tRNA(Trp) + L-tryptophan zwitterion  (intracellular)
   Genes: ECABU_c38020 or MetaCyc_GI9N_3696_MONOMER

24. L-Tyrosine:tRNA(Tyr) ligase (AMP-forming), EC 6.1.1.1
   H(+) + diphosphate(3-) + AMP + L-tyrosyl-tRNA(Tyr) <-> ATP + L-tyrosine zwitterion + tRNA(Tyr)  (intracellular)
   Genes: ECABU_c18900 or MetaCyc_GI9N_1848_MONOMER

25. L-proline:tRNA(Pro) ligase (AMP-forming), EC 6.1.1.15
   H(+) + diphosphate(3-) + AMP + L-prolyl-tRNA(Pro) <-> L-proline + ATP + tRNA(Pro)  (intracellular)
   Genes: ECABU_c02100 or MetaCyc_GI9N_203_MONOMER

26. L-Glutamate:tRNA(Gln) ligase (AMP-forming), EC 6.1.1.24
   H(+) + ATP + tRNA(Gln) + L-glutamate <-> diphosphate(3-) + AMP + L-glutamyl-tRNA(Glu)  (intracellular)

27. 10-Formyltetrahydrofolate:L-methionyl-tRNA N-formyltransferase, EC 2.1.2.9
   (6S)-5,6,7,8-tetrahydrofolate + N-formylmethionyl-tRNA(fMet) <-> 10-formyltetrahydrofolate(2-) + Met-tRNA(Met)  (intracellular)
   Genes: ECABU_c37050